A KEGG organism pathway
Organism: Heliorestis convoluta (Prokaryotes > Bacteria > Clostridia > Heliorestis) (part 2 of 5)
Derived from the reference map by orthology, which does not show that the pathway is active here.

[Reaction sequence 15 (genes listed for only part of it)]
1. 2-Oxoglutarate + Enzyme N6-(lipoyl)lysine => [Dihydrolipoyllysine-residue succinyltransferase] S-succinyldihydrolipoyllysine. Reaction R00621 then R03316 or R01700. No gene is listed for this step.
2. [Dihydrolipoyllysine-residue succinyltransferase] S-succinyldihydrolipoyllysine => Succinyl-CoA + Enzyme N6-(dihydrolipoyl)lysine. Reaction R02570. No gene is listed for this step.
3. Enzyme N6-(dihydrolipoyl)lysine <=> Enzyme N6-(lipoyl)lysine. Reaction R07618. No gene is listed for this step.
- Alternative to steps 1-2: 2-Oxoglutarate <=> Succinyl-CoA. 2 Reduced ferredoxin + Succinyl-CoA + CO2 + 2 H+ <=> 2 Oxidized ferredoxin + 2-Oxoglutarate + CoA (R01197, EC 1.2.7.11, 1.2.7.3). Catalysed by 2-oxoglutarate/2-oxoacid ferredoxin oxidoreductase subunit alpha: FTV88_0329, FTV88_2562, vorB (FTV88_3215); 2-oxoglutarate/2-oxoacid ferredoxin oxidoreductase subunit beta: korB (FTV88_0328), FTV88_2563, FTV88_3216; 2-oxoglutarate ferredoxin oxidoreductase subunit delta: FTV88_2565, FTV88_3214; 2-oxoglutarate ferredoxin oxidoreductase subunit gamma: FTV88_0327, FTV88_2564, oorC (FTV88_3217).
4. Succinyl-CoA <=> Succinate. ATP + Succinate + CoA <=> ADP + Orthophosphate + Succinyl-CoA (R00405, EC 6.2.1.5). Catalysed by succinyl-CoA synthetase alpha subunit: sucD (FTV88_3234); succinyl-CoA synthetase beta subunit: sucC (FTV88_3233).
5. Succinate <=> Fumarate. Quinone + Succinate <=> Hydroquinone + Fumarate (R02164, EC 1.3.5.1). Catalysed by succinate dehydrogenase flavoprotein subunit: sdhA (FTV88_3231); succinate dehydrogenase iron-sulfur subunit: FTV88_3232; succinate dehydrogenase cytochrome b subunit: sdhC (FTV88_3230).
6. Fumarate <=> (S)-Malate. (S)-Malate <=> Fumarate + H2O (R01082, EC 4.2.1.2). Catalysed by fumarate hydratase subunit alpha: FTV88_3307; fumarate hydratase subunit beta: fumB (FTV88_3308).
7. (S)-Malate <=> Oxaloacetate. (S)-Malate + NAD+ <=> Oxaloacetate + NADH + H+ (R00342, EC 1.1.1.37). Catalysed by malate dehydrogenase: mdh (FTV88_2411).

[Reaction sequence 16]
1. L-Aspartate <=> Iminoaspartate. L-Aspartate + Oxygen <=> Iminoaspartate + Hydrogen peroxide (R00481, EC 1.4.3.16). Catalysed by L-aspartate oxidase: nadBC (FTV88_2666).
2. Iminoaspartate <=> Quinolinate. Quinolinate + 2 H2O + Orthophosphate <=> Iminoaspartate + Glycerone phosphate (R04292, EC 2.5.1.72). Catalysed by quinolinate synthase: nadA (FTV88_2665).
3. Quinolinate <=> Nicotinate D-ribonucleotide. Nicotinate D-ribonucleotide + Diphosphate + CO2 <=> Quinolinate + 5-Phospho-alpha-D-ribose 1-diphosphate (R03348, EC 2.4.2.19). Catalysed by nicotinate-nucleotide pyrophosphorylase (carboxylating): nadBC.
4. Nicotinate D-ribonucleotide <=> Deamino-NAD+. ATP + Nicotinate D-ribonucleotide <=> Diphosphate + Deamino-NAD+ (R03005, EC 2.7.7.18). Catalysed by nicotinate-nucleotide adenylyltransferase: nadD (FTV88_1092).
5. Deamino-NAD+ <=> NAD+. ATP + Deamino-NAD+ + Ammonia <=> AMP + Diphosphate + NAD+ (R00189, EC 6.3.1.5). Catalysed by NAD+ synthase: FTV88_0502.

[Reaction sequence 17]
1. L-Valine <=> 3-Methyl-2-oxobutanoic acid. Reaction R01214 (FTV88_0228, FTV88_0906), as in step 5 of reaction sequence 2.
2. 3-Methyl-2-oxobutanoic acid <=> 2-Dehydropantoate. 5,10-Methylenetetrahydrofolate + 3-Methyl-2-oxobutanoic acid + H2O <=> Tetrahydrofolate + 2-Dehydropantoate (R01226, EC 2.1.2.11). Catalysed by 3-methyl-2-oxobutanoate hydroxymethyltransferase: panB (FTV88_1372).
3. 2-Dehydropantoate <=> (R)-Pantoate. (R)-Pantoate + NADP+ <=> 2-Dehydropantoate + NADPH + H+ (R02472, EC 1.1.1.169). Catalysed by 2-dehydropantoate 2-reductase: FTV88_1002, FTV88_1373.
4. New starting compound: L-Aspartate <=> beta-Alanine. L-Aspartate <=> beta-Alanine + CO2 (R00489, EC 4.1.1.11). Catalysed by aspartate 1-decarboxylase: panD (FTV88_2664).
5. (R)-Pantoate + beta-Alanine <=> Pantothenate. ATP + (R)-Pantoate + beta-Alanine <=> AMP + Diphosphate + Pantothenate (R02473, EC 6.3.2.1). Catalysed by pantoate--beta-alanine ligase: panC (FTV88_2663).

[Reaction sequence 18]
1. D-Fructose 6-phosphate + D-Glyceraldehyde 3-phosphate <=> D-Erythrose 4-phosphate + D-Xylulose 5-phosphate (R01067, EC 2.2.1.1). Catalysed by transketolase: FTV88_3163, FTV88_3164.
2. D-Erythrose 4-phosphate + D-Fructose 6-phosphate <=> Sedoheptulose 7-phosphate + D-Glyceraldehyde 3-phosphate. Sedoheptulose 7-phosphate + D-Glyceraldehyde 3-phosphate <=> D-Erythrose 4-phosphate + D-Fructose 6-phosphate (R08575, EC 2.2.1.2). Catalysed by transaldolase: fsa (FTV88_0933).
3. Sedoheptulose 7-phosphate + D-Glyceraldehyde 3-phosphate <=> D-Ribose 5-phosphate + D-Xylulose 5-phosphate (R01641, EC 2.2.1.1). Catalysed by transketolase: FTV88_3163, FTV88_3164.
4. D-Xylulose 5-phosphate <=> D-Ribulose 5-phosphate. D-Ribulose 5-phosphate <=> D-Xylulose 5-phosphate (R01529, EC 5.1.3.1). Catalysed by ribulose-phosphate 3-epimerase: rpe (FTV88_1888).
5. D-Ribulose 5-phosphate <=> D-Ribose 5-phosphate. D-Ribose 5-phosphate <=> D-Ribulose 5-phosphate (R01056, EC 5.3.1.6). Catalysed by ribose 5-phosphate isomerase B: rpiB (FTV88_0942).

[Reaction sequence 19]
1. Pantothenate <=> D-4'-Phosphopantothenate. ATP + Pantothenate <=> ADP + D-4'-Phosphopantothenate (R03018, EC 2.7.1.33). Catalysed by type III pantothenate kinase: FTV88_2668, FTV88_3211.
2. D-4'-Phosphopantothenate <=> (R)-4'-Phosphopantothenoyl-L-cysteine. CTP + D-4'-Phosphopantothenate + L-Cysteine <=> CMP + Diphosphate + (R)-4'-Phosphopantothenoyl-L-cysteine (R04231, EC 6.3.2.5). Catalysed by phosphopantothenoylcysteine decarboxylase / phosphopantothenate---cysteine ligase: coaBC (FTV88_1877).
3. (R)-4'-Phosphopantothenoyl-L-cysteine <=> Pantetheine 4'-phosphate. (R)-4'-Phosphopantothenoyl-L-cysteine <=> Pantetheine 4'-phosphate + CO2 (R03269, EC 4.1.1.36). Catalysed by phosphopantothenoylcysteine decarboxylase / phosphopantothenate---cysteine ligase: coaBC.
4. Pantetheine 4'-phosphate <=> Dephospho-CoA. ATP + Pantetheine 4'-phosphate <=> Diphosphate + Dephospho-CoA (R03035, EC 2.7.7.3). Catalysed by pantetheine-phosphate adenylyltransferase: coaD (FTV88_2006).
5. Dephospho-CoA <=> CoA. ATP + Dephospho-CoA <=> ADP + CoA (R00130, EC 2.7.1.24). Catalysed by dephospho-CoA kinase: coaE (FTV88_3004).

[Reaction sequence 20]
1. Pimeloyl-[acyl-carrier protein] <=> 8-Amino-7-oxononanoate. Pimeloyl-[acyl-carrier protein] + L-Alanine <=> 8-Amino-7-oxononanoate + Acyl-carrier protein + CO2 (R10124, EC 2.3.1.47). Catalysed by 8-amino-7-oxononanoate synthase: bioF (FTV88_0069).
2. New starting compound: Pimeloyl-CoA <=> 8-Amino-7-oxononanoate. Pimeloyl-CoA + L-Alanine <=> 8-Amino-7-oxononanoate + CoA + CO2 (R03210, EC 2.3.1.47). Catalysed by 8-amino-7-oxononanoate synthase: bioF.
3. 8-Amino-7-oxononanoate <=> 7,8-Diaminononanoate. S-Adenosyl-L-methionine + 8-Amino-7-oxononanoate <=> S-Adenosyl-4-methylthio-2-oxobutanoate + 7,8-Diaminononanoate (R03231, EC 2.6.1.62). Catalysed by adenosylmethionine---8-amino-7-oxononanoate aminotransferase: bioA (FTV88_0066).
4. 7,8-Diaminononanoate <=> Dethiobiotin. ATP + 7,8-Diaminononanoate + CO2 <=> ADP + Orthophosphate + Dethiobiotin (R03182, EC 6.3.3.3). Catalysed by dethiobiotin synthetase: bioD (FTV88_0070).
5. Dethiobiotin <=> Biotin. Dethiobiotin + Sulfur donor + 2 S-Adenosyl-L-methionine + 2 e- + 2 H+ <=> Biotin + 2 L-Methionine + 2 5'-Deoxyadenosine (R01078, EC 2.8.1.6). Catalysed by biotin synthase: bioB (FTV88_0071), hydE (FTV88_1004).

[Reaction sequence 21]
1. IMP <=> N6-(1,2-Dicarboxyethyl)-AMP. GTP + IMP + L-Aspartate <=> GDP + Orthophosphate + N6-(1,2-Dicarboxyethyl)-AMP (R01135, EC 6.3.4.4). Catalysed by adenylosuccinate synthase: purA (FTV88_0904).
2. N6-(1,2-Dicarboxyethyl)-AMP <=> AMP. N6-(1,2-Dicarboxyethyl)-AMP <=> Fumarate + AMP (R01083, EC 4.3.2.2). Catalysed by adenylosuccinate lyase: purB.
3. AMP <=> ADP. ATP + AMP <=> 2 ADP (R00127, EC 2.7.4.3). Catalysed by adenylate kinase: adk (FTV88_3091).
4. ADP <=> ATP. ATP + NDP <=> ADP + Nucleoside triphosphate (R00331, EC 2.7.4.6). Catalysed by nucleoside-diphosphate kinase: ndkB.

[Reaction sequence 22]
1. L-Arginine <=> Agmatine. L-Arginine <=> Agmatine + CO2 (R00566, EC 4.1.1.19). Catalysed by arginine decarboxylase: FTV88_2580; arginine decarboxylase: FTV88_3000.
2. Agmatine <=> Putrescine. Agmatine + H2O <=> Putrescine + Urea (R01157, EC 3.5.3.11). Catalysed by agmatinase: speB (FTV88_2998).
3. New starting compound: S-Adenosyl-L-methionine <=> S-Adenosylmethioninamine. S-Adenosyl-L-methionine + H+ <=> S-Adenosylmethioninamine + CO2 (R00178, EC 4.1.1.50). Catalysed by S-adenosylmethionine decarboxylase: speD (FTV88_1011).
4. S-Adenosylmethioninamine + Putrescine <=> Spermidine. S-Adenosylmethioninamine + Putrescine <=> 5'-Methylthioadenosine + Spermidine (R01920, EC 2.5.1.16). Catalysed by spermidine synthase: FTV88_0089, FTV88_2999.

[Reaction sequence 23]
1. Tetrahydrofolate <=> 5,10-Methylenetetrahydrofolate. 5,10-Methylenetetrahydrofolate + Glycine + H2O <=> Tetrahydrofolate + L-Serine (R00945, EC 2.1.2.1). Catalysed by glycine hydroxymethyltransferase: glyA (FTV88_0944).
2. 5,10-Methylenetetrahydrofolate <=> 5,10-Methenyltetrahydrofolate. 5,10-Methylenetetrahydrofolate + NADP+ <=> 5,10-Methenyltetrahydrofolate + NADPH (R01220, EC 1.5.1.5). Catalysed by methylenetetrahydrofolate dehydrogenase (NADP+) / methenyltetrahydrofolate cyclohydrolase: folD (FTV88_3340).
3. 5,10-Methenyltetrahydrofolate <=> 10-Formyltetrahydrofolate. 5,10-Methenyltetrahydrofolate + H2O <=> 10-Formyltetrahydrofolate + H+ (R01655, EC 3.5.4.9). Catalysed by methylenetetrahydrofolate dehydrogenase (NADP+) / methenyltetrahydrofolate cyclohydrolase: folD; methenyltetrahydrofolate cyclohydrolase: fchA (FTV88_3341).
4. 10-Formyltetrahydrofolate <=> Tetrahydrofolate. Tetrahydrofolate + Formate + ATP <=> ADP + Orthophosphate + 10-Formyltetrahydrofolate (R00943, EC 6.3.4.3). Catalysed by formate--tetrahydrofolate ligase: fhs (FTV88_2658).

[Reaction sequence 24]
1. 3-Methyl-2-oxobutanoic acid + Acetyl-CoA <=> alpha-Isopropylmalate. alpha-Isopropylmalate + CoA <=> Acetyl-CoA + 3-Methyl-2-oxobutanoic acid + H2O (R01213, EC 2.3.3.13). Catalysed by 2-isopropylmalate synthase: leuA (FTV88_0233), cimA (FTV88_0237).
2. alpha-Isopropylmalate => (2R,3S)-3-Isopropylmalate. alpha-Isopropylmalate <=> 2-Isopropylmaleate + H2O (R03968, EC 4.2.1.33). Catalysed by 3-isopropylmalate/(R)-2-methylmalate dehydratase large subunit: leuC (FTV88_0234); 3-isopropylmalate/(R)-2-methylmalate dehydratase small subunit: leuD (FTV88_0235). Then: (2R,3S)-3-Isopropylmalate <=> 2-Isopropylmaleate + H2O (R04001, EC 4.2.1.33). Catalysed by 3-isopropylmalate/(R)-2-methylmalate dehydratase large subunit: leuC; 3-isopropylmalate/(R)-2-methylmalate dehydratase small subunit: leuD.
3. (2R,3S)-3-Isopropylmalate <=> 4-Methyl-2-oxopentanoate. (2R,3S)-3-Isopropylmalate + NAD+ <=> (2S)-2-Isopropyl-3-oxosuccinate + NADH + H+ (R04426, EC 1.1.1.85). Catalysed by 3-isopropylmalate dehydrogenase: leuB (FTV88_0236). Then: 4-Methyl-2-oxopentanoate + CO2 <=> (2S)-2-Isopropyl-3-oxosuccinate (R01652). Non-enzymatic.

[Reaction sequence 25 (genes listed for only part of it)]
1. Acetyl-CoA <=> Malonyl-CoA. ATP + Acetyl-CoA + HCO3- <=> ADP + Orthophosphate + Malonyl-CoA (R00742, EC 6.4.1.2). Catalysed by acetyl-CoA carboxylase, biotin carboxylase subunit: FTV88_0374, FTV88_1280; acetyl-CoA carboxylase carboxyl transferase subunit alpha: accA (FTV88_0486); acetyl-CoA carboxylase carboxyl transferase subunit beta: FTV88_0487; acetyl-CoA carboxylase biotin carboxyl carrier protein: yngHB (FTV88_1281).
2. Malonyl-CoA <=> Malonyl-[acyl-carrier protein]. Malonyl-CoA + Acyl-carrier protein <=> CoA + Malonyl-[acyl-carrier protein] (R01626, EC 2.3.1.39). Catalysed by [acyl-carrier-protein] S-malonyltransferase: fabD (FTV88_2017).
3. From the substrate of step 1: Acetyl-CoA <=> Acetyl-[acyl-carrier protein]. Reaction R01624. No gene is listed for this step.
4. Acetyl-[acyl-carrier protein] + Malonyl-[acyl-carrier protein] <=> Acetoacetyl-[acp]. Reaction R04355 (fabF), as in step 1 of reaction sequence 1.
- Alternative to steps 3-4: Acetyl-CoA + Malonyl-[acyl-carrier protein] <=> Acetoacetyl-[acp]. Acetyl-CoA + Malonyl-[acyl-carrier protein] <=> Acetoacetyl-[acp] + CoA + CO2 (R10707, EC 2.3.1.180). Catalysed by 3-oxoacyl-[acyl-carrier-protein] synthase III: fabH (FTV88_2015).

[Reaction sequence 26]
1. Dimethylallyl diphosphate + Isopentenyl diphosphate <=> Geranyl diphosphate. Dimethylallyl diphosphate + Isopentenyl diphosphate <=> Diphosphate + Geranyl diphosphate (R01658, EC 2.5.1.1). Catalysed by geranylgeranyl diphosphate synthase, type II: FTV88_0364.
2. Geranyl diphosphate + Isopentenyl diphosphate <=> trans,trans-Farnesyl diphosphate. Geranyl diphosphate + Isopentenyl diphosphate <=> Diphosphate + trans,trans-Farnesyl diphosphate (R02003, EC 2.5.1.10). Catalysed by geranylgeranyl diphosphate synthase, type II: FTV88_0364.
3. trans,trans-Farnesyl diphosphate + Isopentenyl diphosphate <=> Geranylgeranyl diphosphate. trans,trans-Farnesyl diphosphate + Isopentenyl diphosphate <=> Diphosphate + Geranylgeranyl diphosphate (R02061, EC 2.5.1.29). Catalysed by geranylgeranyl diphosphate synthase, type II: FTV88_0364.

[Reaction sequence 27]
1. L-Glutamate <=> L-Glutamyl 5-phosphate. ATP + L-Glutamate <=> ADP + L-Glutamyl 5-phosphate (R00239, EC 2.7.2.11). Catalysed by glutamate 5-kinase: proB (FTV88_1094).
2. L-Glutamyl 5-phosphate <=> L-Glutamate 5-semialdehyde. L-Glutamate 5-semialdehyde + Orthophosphate + NADP+ <=> L-Glutamyl 5-phosphate + NADPH + H+ (R03313, EC 1.2.1.41). Catalysed by glutamate-5-semialdehyde dehydrogenase: proA (FTV88_1093).
3. L-Glutamate 5-semialdehyde <=> (S)-1-Pyrroline-5-carboxylate. L-Glutamate 5-semialdehyde <=> (S)-1-Pyrroline-5-carboxylate + H2O (R03314). Non-enzymatic.
4. (S)-1-Pyrroline-5-carboxylate <=> L-Proline. L-Proline + NADP+ <=> (S)-1-Pyrroline-5-carboxylate + NADPH + H+ (R01251, EC 1.5.1.2). Catalysed by pyrroline-5-carboxylate reductase: proC (FTV88_1849).

[Reaction sequence 28]
1. Phosphatidate <=> CDP-diacylglycerol. CTP + Phosphatidate <=> Diphosphate + CDP-diacylglycerol (R01799, EC 2.7.7.41). Catalysed by phosphatidate cytidylyltransferase: FTV88_2108.
2. CDP-diacylglycerol <=> Phosphatidylserine. CDP-diacylglycerol + L-Serine <=> CMP + Phosphatidylserine (R01800, EC 2.7.8.8). Catalysed by CDP-diacylglycerol---serine O-phosphatidyltransferase: pssA (FTV88_2158).
3. Phosphatidylserine <=> Phosphatidylethanolamine. Phosphatidylserine <=> Phosphatidylethanolamine + CO2 (R02055, EC 4.1.1.65). Catalysed by phosphatidylserine decarboxylase: psd (FTV88_0331).

[Reaction sequence 29]
1. Carbamoyl phosphate + L-Ornithine <=> L-Citrulline. Carbamoyl phosphate + L-Ornithine <=> Orthophosphate + L-Citrulline (R01398, EC 2.1.3.3). Catalysed by ornithine carbamoyltransferase: argF (FTV88_3062).
2. L-Citrulline + L-Aspartate <=> N-(L-Arginino)succinate. ATP + L-Citrulline + L-Aspartate <=> AMP + Diphosphate + N-(L-Arginino)succinate (R01954, EC 6.3.4.5). Catalysed by argininosuccinate synthase: argG (FTV88_3061).
3. N-(L-Arginino)succinate <=> L-Arginine + Fumarate. N-(L-Arginino)succinate <=> Fumarate + L-Arginine (R01086, EC 4.3.2.1). Catalysed by argininosuccinate lyase: FTV88_2423.

[Reaction sequence 30]
1. Siroheme <=> 12,18-Didecarboxysiroheme. Siroheme <=> 12,18-Didecarboxysiroheme + 2 CO2 (R12000, EC 4.1.1.111). Catalysed by siroheme decarboxylase: FTV88_1674, FTV88_1675.
2. 12,18-Didecarboxysiroheme <=> Fe-coproporphyrin III (R12001). Catalysed by Fe-coproporphyrin III synthase: nirJ1 (FTV88_1671).
3. Fe-coproporphyrin III <=> Heme. Fe-coproporphyrin III + 2 S-Adenosyl-L-methionine <=> Heme + 2 CO2 + 2 5'-Deoxyadenosine + 2 L-Methionine (R12002, EC 1.3.98.6). Catalysed by AdoMet-dependent heme synthase: nirJ2 (FTV88_1673).

[Reaction sequence 31]
1. L-Serine <=> O-Acetyl-L-serine. L-Serine + Acetyl-CoA <=> O-Acetyl-L-serine + CoA (R00586, EC 2.3.1.30). Catalysed by serine O-acetyltransferase: cysE (FTV88_3133).
2. O-Acetyl-L-serine + Hydrogen sulfide <=> L-Cysteine. O-Acetyl-L-serine + Hydrogen sulfide <=> L-Cysteine + Acetate (R00897, EC 2.5.1.47). Catalysed by cysteine synthase: cysK (FTV88_3054).

[Reaction sequence 32]
1. Acetyl-CoA <=> Acetyl phosphate. Acetyl-CoA + Orthophosphate <=> CoA + Acetyl phosphate (R00230, EC 2.3.1.8). Catalysed by putative phosphotransacetylase: FTV88_0770, FTV88_1853, FTV88_3277.
2. Acetyl phosphate <=> Acetate. ATP + Acetate <=> ADP + Acetyl phosphate (R00315, EC 2.7.2.1). Catalysed by acetate kinase: ackA (FTV88_2009).

[Reaction sequence 33]
1. UDP-glucose <=> UDP-glucuronate. UDP-glucose + H2O + 2 NAD+ <=> UDP-glucuronate + 2 NADH + 2 H+ (R00286, EC 1.1.1.22). Catalysed by UDPglucose 6-dehydrogenase: FTV88_1044, FTV88_1165, ugdH (FTV88_2716).
2. UDP-glucuronate <=> UDP-D-galacturonate (R01385, EC 5.1.3.6). Catalysed by UDP-glucuronate 4-epimerase: FTV88_1045, FTV88_1166.

[Reaction sequence 34]
1. UDP-N-acetyl-alpha-D-glucosamine <=> UDP-N-acetyl-D-mannosamine (R00420, EC 5.1.3.14). Catalysed by UDP-N-acetylglucosamine 2-epimerase (non-hydrolysing): wecB (FTV88_0947).
2. UDP-N-acetyl-D-mannosamine <=> UDP-N-acetyl-D-mannosaminouronate. UDP-N-acetyl-D-mannosamine + 2 NAD+ + H2O <=> UDP-N-acetyl-D-mannosaminouronate + 2 NADH + 2 H+ (R03317, EC 1.1.1.336). Catalysed by UDP-N-acetyl-D-mannosaminuronic acid dehydrogenase: FTV88_1156.

[Reaction sequence 35]
1. Uroporphyrinogen III <=> Precorrin 2. 2 S-Adenosyl-L-methionine + Uroporphyrinogen III <=> 2 S-Adenosyl-L-homocysteine + Precorrin 2 (R03194, EC 2.1.1.107). Catalysed by uroporphyrinogen III methyltransferase / synthase: hemD (FTV88_1670).
2. Precorrin 2 <=> Sirohydrochlorin. Precorrin 2 + NAD+ <=> Sirohydrochlorin + NADH + H+ (R03947, EC 1.3.1.76). Catalysed by precorrin-2 dehydrogenase: FTV88_1667.
3. Sirohydrochlorin <=> Cobalt-sirohydrochlorin. Sirohydrochlorin + Cobalt ion <=> Cobalt-sirohydrochlorin + 2 H+ (R05807, EC 4.99.1.3). Catalysed by sirohydrochlorin cobaltochelatase: cbiX (FTV88_2833); sirohydrochlorin cobaltochelatase: cbiK (FTV88_0720).
4. Cobalt-sirohydrochlorin <=> Cobalt-factor III. Cobalt-sirohydrochlorin + S-Adenosyl-L-methionine <=> Cobalt-factor III + S-Adenosyl-L-homocysteine (R05808, EC 2.1.1.151). Catalysed by precorrin-2/cobalt-factor-2 C20-methyltransferase: FTV88_0725, FTV88_2834.
5. Cobalt-factor III <=> Cobalt-precorrin 4. S-Adenosyl-L-methionine + Cobalt-factor III + Reduced acceptor <=> S-Adenosyl-L-homocysteine + Cobalt-precorrin 4 + Acceptor (R11580, EC 2.1.1.272). Catalysed by precorrin-3B C17-methyltransferase / cobalt-factor III methyltransferase: cobJ (FTV88_0722).
6. Cobalt-precorrin 4 <=> Cobalt-precorrin 5A. Cobalt-precorrin 4 + S-Adenosyl-L-methionine <=> Cobalt-precorrin 5A + S-Adenosyl-L-homocysteine (R05810, EC 2.1.1.271). Catalysed by precorrin-4/cobalt-precorrin-4 C11-methyltransferase: cobM (FTV88_0724).
7. Cobalt-precorrin 5A <=> Cobalt-precorrin 5B. Cobalt-precorrin 5A + H2O <=> Cobalt-precorrin 5B + Acetaldehyde (R07772, EC 3.7.1.12). Catalysed by cobalt-precorrin 5A hydrolase: cbiG (FTV88_0723).
8. Cobalt-precorrin 5B <=> Cobalt-precorrin 6. Cobalt-precorrin 5B + S-Adenosyl-L-methionine <=> Cobalt-precorrin 6 + S-Adenosyl-L-homocysteine (R07773, EC 2.1.1.195). Catalysed by cobalt-precorrin-5B (C1)-methyltransferase: cbiD (FTV88_0727).
9. Cobalt-precorrin 6 <=> Cobalt-dihydro-precorrin 6. Cobalt-precorrin 6 + NADH + H+ <=> Cobalt-dihydro-precorrin 6 + NAD+ (R05812, EC 1.3.1.106). Catalysed by precorrin-6A/cobalt-precorrin-6A reductase: cobK (FTV88_0721).
10. Cobalt-dihydro-precorrin 6 <=> Cobalt-precorrin 7. Cobalt-dihydro-precorrin 6 + S-Adenosyl-L-methionine <=> Cobalt-precorrin 7 + S-Adenosyl-L-homocysteine + CO2 (R07774, EC 2.1.1.196). Catalysed by precorrin-6B C5,15-methyltransferase / cobalt-precorrin-6B C5,C15-methyltransferase: cbiE (FTV88_0726).
11. Cobalt-precorrin 7 <=> Cobalt-precorrin 8. Cobalt-precorrin 7 + S-Adenosyl-L-methionine <=> Cobalt-precorrin 8 + S-Adenosyl-L-homocysteine (R07775, EC 2.1.1.289). Catalysed by precorrin-6B C5,15-methyltransferase / cobalt-precorrin-6B C5,C15-methyltransferase: cbiE.
12. Cobalt-precorrin 8 <=> Cobyrinate (R05814, EC 5.4.99.60). Catalysed by precorrin-8X/cobalt-precorrin-8 methylmutase: cobH (FTV88_0719).
13. Cobyrinate <=> Cob(II)yrinate a,c diamide. Cobyrinate + 2 L-Glutamine + 2 ATP + 2 H2O <=> Cob(II)yrinate a,c diamide + 2 L-Glutamate + 2 ADP + 2 Orthophosphate (R05815, EC 6.3.5.11). Catalysed by cobyrinic acid a,c-diamide synthase: FTV88_0713.

[Reaction sequence 36 (genes listed for only part of it)]
1. Acetyl-CoA + Oxaloacetate <=> Citrate. Reaction R00351. No gene is listed for this step.
2. Citrate <=> Isocitrate. Citrate <=> cis-Aconitate + H2O (R01325, EC 4.2.1.3). Catalysed by aconitate hydratase: FTV88_0972. Then: Isocitrate <=> cis-Aconitate + H2O (R01900, EC 4.2.1.3). Catalysed by aconitate hydratase: FTV88_0972. Alternatively: Citrate <=> Isocitrate (R01324, EC 4.2.1.3). Catalysed by aconitate hydratase: FTV88_0972.
3. Isocitrate <=> 2-Oxoglutarate. Isocitrate + NADP+ <=> Oxalosuccinate + NADPH + H+ (R01899, EC 1.1.1.42). Catalysed by isocitrate dehydrogenase: icd (FTV88_2412). Then: Oxalosuccinate <=> 2-Oxoglutarate + CO2 (R00268, EC 1.1.1.42). Catalysed by isocitrate dehydrogenase: icd. Alternatively: Isocitrate + NADP+ <=> 2-Oxoglutarate + CO2 + NADPH + H+ (R00267, EC 1.1.1.42). Catalysed by isocitrate dehydrogenase: icd.
4. 2-Oxoglutarate + Enzyme N6-(lipoyl)lysine => [Dihydrolipoyllysine-residue succinyltransferase] S-succinyldihydrolipoyllysine. Reaction R00621 then R03316 or R01700. No gene is listed for this step.
5. [Dihydrolipoyllysine-residue succinyltransferase] S-succinyldihydrolipoyllysine => Succinyl-CoA + Enzyme N6-(dihydrolipoyl)lysine. Reaction R02570. No gene is listed for this step.
6. Enzyme N6-(dihydrolipoyl)lysine <=> Enzyme N6-(lipoyl)lysine. Reaction R07618. No gene is listed for this step.
- Alternative to steps 4-5: 2-Oxoglutarate <=> Succinyl-CoA. Reaction R01197 (FTV88_0329, FTV88_2562, vorB, korB, FTV88_2563, FTV88_3216, FTV88_2565, FTV88_3214, FTV88_0327, FTV88_2564, oorC), as in the alternative to steps 1-2 of reaction sequence 15.
7. Succinyl-CoA <=> Succinate. Reaction R00405 (sucD, sucC), as in step 4 of reaction sequence 15.
8. Succinate <=> Fumarate. Reaction R02164 (sdhA, FTV88_3232, sdhC), as in step 5 of reaction sequence 15.
9. Fumarate <=> (S)-Malate. Reaction R01082 (FTV88_3307, fumB), as in step 6 of reaction sequence 15.
10. (S)-Malate <=> Oxaloacetate. Reaction R00342 (mdh), as in step 7 of reaction sequence 15.

[Reaction sequence 37 (genes listed for only part of it)]
1. Acetyl-CoA <=> Pyruvate. 2 Reduced ferredoxin + Acetyl-CoA + CO2 + 2 H+ <=> 2 Oxidized ferredoxin + Pyruvate + CoA (R01196, EC 1.2.7.11). Catalysed by 2-oxoglutarate/2-oxoacid ferredoxin oxidoreductase subunit alpha: FTV88_0329, FTV88_2562, vorB; 2-oxoglutarate/2-oxoacid ferredoxin oxidoreductase subunit beta: korB, FTV88_2563, FTV88_3216.
2. Pyruvate <=> Phosphoenolpyruvate. ATP + Pyruvate + Orthophosphate <=> AMP + Phosphoenolpyruvate + Diphosphate (R00206, EC 2.7.9.1). Catalysed by pyruvate, orthophosphate dikinase: ppdK (FTV88_1784).
3. Phosphoenolpyruvate <=> Oxaloacetate. Orthophosphate + Oxaloacetate <=> H2O + Phosphoenolpyruvate + CO2 (R00345, EC 4.1.1.31). Catalysed by phosphoenolpyruvate carboxylase: FTV88_2498.
4. Oxaloacetate <=> (S)-Malate. Reaction R00342 (mdh), as in step 7 of reaction sequence 15.
5. (S)-Malate <=> Fumarate. Reaction R01082 (FTV88_3307, fumB), as in step 6 of reaction sequence 15.
6. Fumarate <=> Succinate. Reaction R02164 (sdhA, FTV88_3232, sdhC), as in step 5 of reaction sequence 15.
7. Succinate <=> Succinyl-CoA. Reaction R00405 (sucD, sucC), as in step 4 of reaction sequence 15.
8. Succinyl-CoA <=> 2-Oxoglutarate. Reaction R01197 (FTV88_0329, FTV88_2562, vorB, korB, FTV88_2563, FTV88_3216, FTV88_2565, FTV88_3214, FTV88_0327, FTV88_2564, oorC), as in the alternative to steps 1-2 of reaction sequence 15.
9. 2-Oxoglutarate <=> Isocitrate. Reaction R00267 (icd), as in step 3 of reaction sequence 36.
10. Isocitrate <=> cis-Aconitate. Reaction R01900 (FTV88_0972), as in step 2 of reaction sequence 36.
11. cis-Aconitate <=> Citrate. Reaction R01325 (FTV88_0972), as in step 2 of reaction sequence 36.
12. Citrate <=> (3S)-Citryl-CoA. Reaction R01322. No gene is listed for this step.
13. (3S)-Citryl-CoA <=> Oxaloacetate + Acetyl-CoA. Reaction R00354. No gene is listed for this step.

[Reaction sequence 38 (genes listed for only part of it)]
1. CO2 + D-Ribulose 1,5-bisphosphate <=> 3-Phospho-D-glycerate. Reaction R00024. No gene is listed for this step.
2. 3-Phospho-D-glycerate <=> 3-Phospho-D-glyceroyl phosphate. Reaction R01512 (pgk), as in step 7 of reaction sequence 5.
3. 3-Phospho-D-glyceroyl phosphate <=> D-Glyceraldehyde 3-phosphate. Reaction R01061 (FTV88_0039, FTV88_0697), as in step 6 of reaction sequence 5.
4. D-Glyceraldehyde 3-phosphate <=> Glycerone phosphate. Reaction R01015 (tpiA), as in step 5 of reaction sequence 5.
5. D-Glyceraldehyde 3-phosphate + Glycerone phosphate <=> D-Fructose 1,6-bisphosphate. Reaction R01068 (fba), as in step 4 of reaction sequence 5.
6. D-Fructose 1,6-bisphosphate <=> D-Fructose 6-phosphate. D-Fructose 1,6-bisphosphate + H2O <=> D-Fructose 6-phosphate + Orthophosphate (R00762, EC 3.1.3.11). Catalysed by fructose-1,6-bisphosphatase II: glpX (FTV88_0934).
7. D-Fructose 6-phosphate + D-Glyceraldehyde 3-phosphate <=> D-Erythrose 4-phosphate + D-Xylulose 5-phosphate. Reaction R01067 (FTV88_3163, FTV88_3164), as in step 1 of reaction sequence 18.
8. D-Erythrose 4-phosphate + Glycerone phosphate <=> Sedoheptulose 1,7-bisphosphate. Sedoheptulose 1,7-bisphosphate <=> Glycerone phosphate + D-Erythrose 4-phosphate (R01829, EC 4.1.2.13). Catalysed by fructose-bisphosphate aldolase, class II: fba.
9. From the product of step 7: D-Erythrose 4-phosphate + D-Fructose 6-phosphate <=> Sedoheptulose 7-phosphate + D-Glyceraldehyde 3-phosphate. Reaction R08575 (fsa), as in step 2 of reaction sequence 18.
10. From the product of step 8: Sedoheptulose 1,7-bisphosphate <=> Sedoheptulose 7-phosphate. Reaction R01845. No gene is listed for this step.
11. Sedoheptulose 7-phosphate + D-Glyceraldehyde 3-phosphate <=> D-Ribose 5-phosphate + D-Xylulose 5-phosphate. Reaction R01641 (FTV88_3163, FTV88_3164), as in step 3 of reaction sequence 18.
12. D-Ribose 5-phosphate <=> D-Ribulose 5-phosphate. Reaction R01056 (rpiB), as in step 5 of reaction sequence 18.
13. From the product of step 11: D-Xylulose 5-phosphate <=> D-Ribulose 5-phosphate. Reaction R01529 (rpe), as in step 4 of reaction sequence 18.
14. D-Ribulose 5-phosphate <=> D-Ribulose 1,5-bisphosphate. Reaction R01523. No gene is listed for this step.

[Reaction sequence 39 (genes listed for only part of it)]
1. Cob(II)yrinate a,c diamide <=> Adenosyl cobyrinate a,c diamide. 2 ATP + 2 Cob(II)yrinate a,c diamide + [Reduced NADPH---hemoprotein reductase] <=> 2 Triphosphate + 2 Adenosyl cobyrinate a,c diamide + [Oxidized NADPH---hemoprotein reductase] (R12184, EC 2.5.1.17). Catalysed by cob(I)alamin adenosyltransferase: FTV88_2199, FTV88_3349.
2. Adenosyl cobyrinate a,c diamide <=> Adenosyl cobyrinate hexaamide. Adenosyl cobyrinate a,c diamide + 4 L-Glutamine + 4 ATP + 4 H2O <=> Adenosyl cobyrinate hexaamide + 4 L-Glutamate + 4 Orthophosphate + 4 ADP (R05225, EC 6.3.5.10). Catalysed by adenosylcobyric acid synthase: FTV88_0715.
3. Adenosyl cobyrinate hexaamide <=> Adenosyl cobinamide. ATP + Adenosyl cobyrinate hexaamide + (R)-1-Aminopropan-2-ol <=> ADP + Orthophosphate + Adenosyl cobinamide (R07302, EC 6.3.1.10). Catalysed by adenosylcobinamide-phosphate synthase: cobD (FTV88_0714).
4. Adenosyl cobinamide <=> Adenosyl cobinamide phosphate. Adenosyl cobinamide + ATP <=> Adenosyl cobinamide phosphate + ADP (R05221, EC 2.7.1.156). Catalysed by adenosylcobinamide kinase / adenosylcobinamide-phosphate guanylyltransferase: cobU (FTV88_0716). Alternatively: Adenosyl cobinamide + GTP <=> Adenosyl cobinamide phosphate + GDP (R06558, EC 2.7.1.156). Catalysed by adenosylcobinamide kinase / adenosylcobinamide-phosphate guanylyltransferase: cobU.
- Alternative to steps 3-4: Adenosyl cobyrinate hexaamide <=> Adenosyl cobinamide phosphate. Adenosyl cobyrinate hexaamide + D-1-Aminopropan-2-ol O-phosphate + ATP <=> Adenosyl cobinamide phosphate + ADP + Orthophosphate (R06529, EC 6.3.1.10). Catalysed by adenosylcobinamide-phosphate synthase: cobD.
5. Adenosyl cobinamide phosphate <=> Adenosine-GDP-cobinamide. Adenosyl cobinamide phosphate + GTP <=> Adenosine-GDP-cobinamide + Diphosphate (R05222, EC 2.7.7.62). Catalysed by adenosylcobinamide kinase / adenosylcobinamide-phosphate guanylyltransferase: cobU.
6. New starting compound: Dimethylbenzimidazole <=> N1-(5-Phospho-alpha-D-ribosyl)-5,6-dimethylbenzimidazole. Nicotinate D-ribonucleotide + Dimethylbenzimidazole <=> Nicotinate + N1-(5-Phospho-alpha-D-ribosyl)-5,6-dimethylbenzimidazole + H+ (R04148, EC 2.4.2.21). Catalysed by nicotinate-nucleotide--dimethylbenzimidazole phosphoribosyltransferase: cobT (FTV88_0712).
7. N1-(5-Phospho-alpha-D-ribosyl)-5,6-dimethylbenzimidazole <=> alpha-Ribazole. Reaction R04594. No gene is listed for this step.
8. Adenosine-GDP-cobinamide + alpha-Ribazole <=> Cobamide coenzyme. Cobamide coenzyme + GMP <=> Adenosine-GDP-cobinamide + alpha-Ribazole (R05223, EC 2.7.8.26). Catalysed by adenosylcobinamide-GDP ribazoletransferase: cobS (FTV88_0711).

[Reaction sequence 40 (genes listed for only part of it)]
1. GTP <=> 2,5-Diamino-6-(5-phospho-D-ribosylamino)pyrimidin-4(3H)-one. GTP + 4 H2O <=> Formate + 2,5-Diamino-6-(5-phospho-D-ribosylamino)pyrimidin-4(3H)-one + 2 Orthophosphate (R00425, EC 3.5.4.25). Catalysed by 3,4-dihydroxy 2-butanone 4-phosphate synthase / GTP cyclohydrolase II: ribBA (FTV88_1891).
2. 2,5-Diamino-6-(5-phospho-D-ribosylamino)pyrimidin-4(3H)-one <=> 5-Amino-6-(5'-phosphoribosylamino)uracil. 2,5-Diamino-6-(5-phospho-D-ribosylamino)pyrimidin-4(3H)-one + H2O <=> 5-Amino-6-(5'-phosphoribosylamino)uracil + Ammonia (R03459, EC 3.5.4.26). Catalysed by diaminohydroxyphosphoribosylaminopyrimidine deaminase / 5-amino-6-(5-phosphoribosylamino)uracil reductase: ribD (FTV88_1889).
3. 5-Amino-6-(5'-phosphoribosylamino)uracil <=> 5-Amino-6-(5'-phospho-D-ribitylamino)uracil. 5-Amino-6-(5'-phospho-D-ribitylamino)uracil + NADP+ <=> 5-Amino-6-(5'-phosphoribosylamino)uracil + NADPH + H+ (R03458, EC 1.1.1.193). Catalysed by diaminohydroxyphosphoribosylaminopyrimidine deaminase / 5-amino-6-(5-phosphoribosylamino)uracil reductase: ribD.
4. 5-Amino-6-(5'-phospho-D-ribitylamino)uracil <=> 5-Amino-6-(1-D-ribitylamino)uracil. Reaction R07280. No gene is listed for this step.
5. New starting compound: D-Ribulose 5-phosphate <=> L-3,4-Dihydroxybutan-2-one 4-phosphate. D-Ribulose 5-phosphate <=> L-3,4-Dihydroxybutan-2-one 4-phosphate + Formate (R07281, EC 4.1.99.12). Catalysed by 3,4-dihydroxy 2-butanone 4-phosphate synthase / GTP cyclohydrolase II: ribBA.
6. 5-Amino-6-(1-D-ribitylamino)uracil + L-3,4-Dihydroxybutan-2-one 4-phosphate <=> 6,7-Dimethyl-8-(D-ribityl)lumazine. 5-Amino-6-(1-D-ribitylamino)uracil + L-3,4-Dihydroxybutan-2-one 4-phosphate <=> 6,7-Dimethyl-8-(D-ribityl)lumazine + 2 H2O + Orthophosphate (R04457, EC 2.5.1.78). Catalysed by 6,7-dimethyl-8-ribityllumazine synthase: ribH (FTV88_1892).
7. 6,7-Dimethyl-8-(D-ribityl)lumazine <=> Riboflavin. 2 6,7-Dimethyl-8-(D-ribityl)lumazine <=> Riboflavin + 5-Amino-6-(1-D-ribitylamino)uracil (R00066, EC 2.5.1.9). Catalysed by riboflavin synthase: ribE (FTV88_1890).
8. Riboflavin <=> FMN. ATP + Riboflavin <=> ADP + FMN (R00549, EC 2.7.1.26). Catalysed by riboflavin kinase / FMN adenylyltransferase: ribF (FTV88_2127).
9. FMN <=> FAD. ATP + FMN <=> Diphosphate + FAD (R00161, EC 2.7.7.2). Catalysed by riboflavin kinase / FMN adenylyltransferase: ribF.

[Reaction sequence 41]
1. L-Glutamate <=> L-Glutamyl-tRNA(Glu). tRNA(Glu) + L-Glutamate + ATP <=> L-Glutamyl-tRNA(Glu) + Diphosphate + AMP (R05578, EC 6.1.1.24). Catalysed by nondiscriminating glutamyl-tRNA synthetase: gltX (FTV88_3134).
2. L-Glutamyl-tRNA(Glu) <=> (S)-4-Amino-5-oxopentanoate. L-Glutamyl-tRNA(Glu) + NADPH + H+ <=> (S)-4-Amino-5-oxopentanoate + tRNA(Glu) + NADP+ (R04109, EC 1.2.1.70). Catalysed by glutamyl-tRNA reductase: FTV88_1668, FTV88_2628.
3. (S)-4-Amino-5-oxopentanoate <=> 5-Aminolevulinate. 5-Aminolevulinate <=> (S)-4-Amino-5-oxopentanoate (R02272, EC 5.4.3.8). Catalysed by glutamate-1-semialdehyde 2,1-aminomutase: hemL (FTV88_1676).
4. 5-Aminolevulinate <=> Porphobilinogen. 2 5-Aminolevulinate <=> Porphobilinogen + 2 H2O (R00036, EC 4.2.1.24). Catalysed by porphobilinogen synthase: hemB (FTV88_1672).

Name of this pathway: Metabolic pathways - Heliorestis convoluta
KEGG pathway hcv01100
